Xenobiotic tolerance in an organism or community that the file does not name
Subsystem of SRR9205980.asm1 (Gibbons-Lab/2021_microbiome_course_data), a genome-scale metabolic model of an organism or community that the file does not name. It holds 11 reactions and 3 genes.
The model file names no subsystems; reactions are grouped by the subsystem or pathway that their identifiers have in BiGG, VMH, KEGG or MetaCyc, so a group may be only a fragment of its pathway.

1. TNT nitroreductase 4 Hydroxylamino 2 6 dinitrotoluene (TNTR1)
   H+ + 2 NADPH + 2 4 6 Trinitrotoluene -> 4 Hydroxylamino 2 6 dinitrotoluene + H2O + 2 NADP+  (cytosol)
   Genes: k141_37_116

2. 2 4 6 dinitrotoluene meisenheimer dihydrideTNT derived hydroxylamines condensation (TNTHAC1)
   4 Hydroxylamino 2 6 dinitrotoluene + 2 4 6 trinitrotoluene Meisenheimer dihydride complex -> N N bis 3 5 dinitrotolyl amine + H2O + Nitrite  (cytosol)
   Genes: none (spontaneous)

3. N N bis 3 5 dinitrotolyl  amine extrusion pump (DNTAep)
   N N bis 3 5 dinitrotolyl amine [cytosol] + H+ [periplasm] -> N N bis 3 5 dinitrotolyl amine [extracellular space] + H+ [cytosol]
   Genes: k141_47_47 and k141_48_71

4. TNT nitroreductase 4 Hydroxylamino 2 6 dinitrotoluene (TNTR1x)
   H+ + 2 NADH + 2 4 6 Trinitrotoluene -> 4 Hydroxylamino 2 6 dinitrotoluene + H2O + 2 NAD+  (cytosol)
   Genes: k141_37_116

5. TNT nitroreductase 2 Hydroxylamino 4 6 dinitrotoluene (TNTR2)
   H+ + 2 NADPH + 2 4 6 Trinitrotoluene -> 2 Hydroxylamino 4 6 dinitrotoluene + H2O + 2 NADP+  (cytosol)
   Genes: k141_37_116

6. 2 4 6 dinitrotoluene meisenheimer dihydrideTNT derived hydroxylamines condensation (TNTHAC2)
   2 Hydroxylamino 4 6 dinitrotoluene + 2 4 6 trinitrotoluene Meisenheimer dihydride complex -> N 2 methyl 3 5 dinitrophenyl 4 methyl 3 5 dinitroaniline + H2O + Nitrite  (cytosol)
   Genes: none (spontaneous)

7. N  2 methyl 3 5 dinitrophenyl  4 methyl 3 5 dinitroaniline extrusion pump (MDNTHAep)
   N 2 methyl 3 5 dinitrophenyl 4 methyl 3 5 dinitroaniline [cytosol] + H+ [periplasm] -> N 2 methyl 3 5 dinitrophenyl 4 methyl 3 5 dinitroaniline [extracellular space] + H+ [cytosol]
   Genes: k141_47_47 and k141_48_71

8. TNT nitroreductase 2 Hydroxylamino 4 6 dinitrotoluene (TNTR2x)
   H+ + 2 NADH + 2 4 6 Trinitrotoluene -> 2 Hydroxylamino 4 6 dinitrotoluene + H2O + 2 NAD+  (cytosol)
   Genes: k141_37_116

9. TNT nitroreductase Meisenheimer monohydride complex forming (TNTR3)
   H+ + NADPH + 2 2 4 6 Trinitrotoluene -> NADP+ + 2 2 4 6 Trinitrotoluene Meisenheimer monohydride complex  (cytosol)

10. TNT nitroreductase Meisenheimer dihydride complex forming (TNTR4)
   H+ + NADPH + 2 2 4 6 Trinitrotoluene Meisenheimer monohydride complex -> NADP+ + 2 2 4 6 trinitrotoluene Meisenheimer dihydride complex  (cytosol)

11. 2 4 6 trinitrotoluene extrusion pump (TNTep)
   H+ [periplasm] + 2 4 6 Trinitrotoluene [cytosol] -> H+ [cytosol] + 2 4 6 Trinitrotoluene [extracellular space]
   Genes: k141_47_47 and k141_48_71